AGORA2 Escherichia coli KTE138: Glycolysis/gluconeogenesis
Organism: Escherichia coli KTE138
38 reactions and 67 genes.

1. 6-phospho-beta-glucosidase (6PHBG), EC 3.2.1.86
   Water + Salicin 6-phosphate → 2-(Hydroxymethyl)phenol + D-Glucose 6-phosphate  (cytosol)
   Genes: WK1_RS03270 or WP_000012618.1 or WK1_RS13865 or WK1_RS07355 or WP_000110309.1 or WP_000643232.1 or WP_001307385.1 or WP_000078722.1
   MetaNetX MNXR68225

2. alpha-D-Glucose 6-phosphate ketol-isomerase (G6PI), EC 5.3.1.9
   D-Glucose 6-phosphate ⇌ beta-D-glucose 6-phosphate  (cytosol)
   Genes: WK1_RS01785 or WP_000789986.1
   MetaNetX MNXR69084

3. beta-D-Glucose 6-phosphate ketol-isomerase (G6PI3), EC 5.3.1.9
   beta-D-glucose 6-phosphate ⇌ D-Fructose 6-phosphate  (cytosol)
   Genes: WP_000789986.1 or WK1_RS01785
   MetaNetX MNXR82946

4. Phosphofructokinase (PFK), EC 2.7.1.11
   ATP + D-Fructose 6-phosphate → ADP + D-Fructose 1,6-bisphosphate + proton  (cytosol)
   Genes: 1169388.3.1773_23.peg or 1169388.3.4012_22.peg
   MetaNetX MNXR102507

5. Fructose-Bisphosphate Aldolase (FBA), EC 4.1.2.13
   D-Fructose 1,6-bisphosphate ⇌ Dihydroxyacetone phosphate + Glyceraldehyde 3-phosphate  (cytosol)
   Genes: 1169388.3.2146_4.peg or 1169388.3.2982_5.peg or 1169388.3.3553_5.peg
   Rhea 14732; KEGG R01068; MetaNetX MNXR99459

6. Triose-Phosphate Isomerase (TPI), EC 5.3.1.1
   Dihydroxyacetone phosphate ⇌ Glyceraldehyde 3-phosphate  (cytosol)
   Genes: 1169388.3.4015_45.peg
   KEGG R01015; MetaNetX MNXR104918

7. Glyceraldehyde-3-Phosphate Dehydrogenase (GAPD), EC 1.2.1.12, 1.2.1.59
   Glyceraldehyde 3-phosphate + Nicotinamide adenine dinucleotide + hydrogenphosphate ⇌ 3-Phospho-D-glyceroyl phosphate + proton + Nicotinamide adenine dinucleotide - reduced  (cytosol)
   Genes: 1169388.3.1487_11.peg
   Rhea 10303; KEGG R01061; MetaNetX MNXR100040

8. Acylphosphatase (ACYP), EC 3.6.1.7
   3-Phospho-D-glyceroyl phosphate + Water → 3-Phospho-D-glycerate + proton + hydrogenphosphate  (cytosol)
   Genes: WK1_RS17020
   KEGG R01515; MetaNetX MNXR95410

9. Phosphoglycerate Kinase (PGK), EC 2.7.2.3
   3-Phospho-D-glycerate + ATP ⇌ 3-Phospho-D-glyceroyl phosphate + ADP  (cytosol)
   Genes: 1169388.3.2983_30.peg
   Rhea 14804; KEGG R01512; MetaNetX MNXR102538

10. Diphosphoglyceromutase (DPGM), EC 5.4.2.4
   3-Phospho-D-glyceroyl phosphate ⇌ 2,3-bisphosphonato-D-glycerate(5-) + proton  (cytosol)
   Genes: WK1_RS11500
   MetaNetX MNXR97765

11. Phosphoglycerate Mutase (PGM), EC 5.4.2.1, 5.4.2.11, 5.4.2.12
   D-Glycerate 2-phosphate ⇌ 3-Phospho-D-glycerate  (cytosol)
   Genes: 1169388.3.4472_33.peg or 1169388.3.733_33.peg
   Rhea 15904; KEGG R01518; MetaNetX MNXR102547

12. Fructose-Bisphosphatase (FBP), EC 3.1.3.11
   D-Fructose 1,6-bisphosphate + Water → D-Fructose 6-phosphate + hydrogenphosphate  (cytosol)
   Genes: 1169388.3.2992_10.peg or 1169388.3.4021_10.peg or 1169388.3.4330_8.peg
   MetaNetX MNXR99465

13. Glucose-6-Phosphate Isomerase (PGI), EC 5.3.1.9
   D-Glucose 6-phosphate ⇌ D-Fructose 6-phosphate  (cytosol)
   Genes: 1169388.3.4119_27.peg
   MetaNetX MNXR102535

14. phosphoglucomutase (PGMT2), EC 5.4.2.2
   beta D-Glucose 1-phosphate ⇌ beta-D-glucose 6-phosphate  (cytosol)
   Genes: (WP_000775799.1 or WK1_RS15015) or (WK1_RS15015 or WP_000775799.1)
   MetaNetX MNXR6562

15. Phosphoglucomutase (PGMT), EC 5.4.2.2, 5.4.2.5, 5.4.2.8
   D-Glucose 1-phosphate ⇌ D-Glucose 6-phosphate  (cytosol)
   Genes: (WP_000974363.1 or WK1_RS18405) or (WK1_RS15015 or WP_000775799.1)
   KEGG R08639; MetaNetX MNXR102548

16. Salicin 6 phosphate glucohydrolase (6PHBG2), EC 3.2.1.86
   Water + Salicin 6-phosphate → 2-(Hydroxymethyl)phenol + beta-D-glucose 6-phosphate  (cytosol)
   Genes: WK1_RS08450 or (WK1_RS07355 or WP_000012618.1 or WK1_RS13865 or WK1_RS03270 or WP_000643232.1 or WP_000110309.1 or WP_001307385.1 or WP_000078722.1) or (WP_000078722.1 or WP_001307385.1 or WP_000643232.1 or WP_000110309.1 or WK1_RS07355 or WP_000012618.1 or WK1_RS13865 or WK1_RS03270)
   MetaNetX MNXR54928

17. Arbutin 6-phosphate glucohydrolase (AB6PGH), EC 3.2.1.86
   Arbutin 6-phosphate + Water → D-Glucose 6-phosphate + Hydroquinone  (cytosol)
   Genes: WK1_RS13865 or WP_000012618.1 or WK1_RS07355 or WK1_RS03270 or WP_000643232.1 or WP_000110309.1 or WP_001307385.1 or WP_000078722.1
   MetaNetX MNXR80352

18. Arbutin 6-phosphate glucohydrolase (AB6PGH2), EC 3.2.1.86
   Arbutin 6-phosphate + Water → beta-D-glucose 6-phosphate + Hydroquinone  (cytosol)
   Genes: WK1_RS08450 or (WP_000643232.1 or WP_000110309.1 or WK1_RS07355 or WP_000012618.1 or WK1_RS13865 or WK1_RS03270 or WP_000078722.1 or WP_001307385.1) or (WP_000078722.1 or WP_001307385.1 or WP_000643232.1 or WP_000110309.1 or WP_000012618.1 or WK1_RS13865 or WK1_RS07355 or WK1_RS03270)
   MetaNetX MNXR79708

19. alpha-D-Hexose 1-phosphate 1,6-phosphomutase (AHPPM)
   alpha-D-Hexose 1-phosphate ⇌ alpha-D-Hexose 6-phosphate  (cytosol)
   Genes: WK1_RS15015 or WP_000775799.1

20. alcohol dehydrogenase (ethanol) (ALCD2x), EC 1.1.1.1, 1.1.1.71
   Ethanol + Nicotinamide adenine dinucleotide ⇌ Acetaldehyde + proton + Nicotinamide adenine dinucleotide - reduced  (cytosol)
   Genes: (WK1_RS03920 or WP_000855625.1 or WK1_RS15395 or WK1_RS20180 or WK1_RS24705 or WK1_RS14145) or (WK1_RS03920 or WK1_RS15395 or WP_000855625.1 or WK1_RS20180 or WK1_RS24705 or WK1_RS14145)
   Rhea 25293; KEGG R00754; MetaNetX MNXR95725

21. Aldehyde Dehydrogenase (Acetaldehyde, NAD) (ALDD2x), EC 1.2.1.3, 1.2.1.5
   Acetaldehyde + Water + Nicotinamide adenine dinucleotide → Acetate + 2 proton + Nicotinamide adenine dinucleotide - reduced  (cytosol)
   Genes: WP_000115947.1 or WP_000183978.1 or WP_000153502.1 or WP_001075711.1
   Rhea 25297; KEGG R00710; MetaNetX MNXR95749

22. Acetyl Coenzyme A Synthetase (ACS), EC 6.2.1.1
   Acetate + ATP + Coenzyme A → Acetyl-CoA + AMP + Diphosphate  (cytosol)
   Genes: WK1_RS01555 or WP_000078239.1
   Rhea 23179; KEGG R00235; MetaNetX MNXR95413

23. pyruvate dehydrogenase (dihydrolipoamide) reversible (PDHbr), EC 2.3.1.12
   S-Acetyldihydrolipoamide + Coenzyme A ⇌ Acetyl-CoA + dihydrolipoamide  (cytosol)
   Genes: WK1_RS21120
   MetaNetX MNXR55828

24. pyruvate dehydrogenase (dihydrolipoamide dehydrogenase) (PDHc), EC 1.8.1.4
   dihydrolipoamide + Nicotinamide adenine dinucleotide → proton + lipoamide + Nicotinamide adenine dinucleotide - reduced  (cytosol)
   Genes: WK1_RS21115 or WK1_RS21115 or WK1_RS20300
   MetaNetX MNXR55548

25. aldehyde dehydrogenase D glyceraldehyde NAD (ALDD8x)
   D-Glyceraldehyde + Water + Nicotinamide adenine dinucleotide → D-glycerate + 2 proton + Nicotinamide adenine dinucleotide - reduced  (cytosol)
   Genes: WP_000183978.1 or WP_000115947.1 or WP_001075711.1 or WP_000153502.1

26. 6-phospho-beta-glucosidase (BGLA1), EC 3.2.1.86
   6-Phospho-beta-D-glucosyl-(1,4)-D-glucose + Water → D-Glucose 6-phosphate + D-glucose  (cytosol)
   Genes: (WP_000078722.1 or WP_001307385.1 or WP_000110309.1 or WP_000643232.1 or WK1_RS03270 or WP_000012618.1 or WK1_RS07355 or WK1_RS13865) or (WK1_RS03270 or WK1_RS13865 or WP_000012618.1 or WK1_RS07355 or WP_000110309.1 or WP_000643232.1 or WP_001307385.1 or WP_000078722.1)
   MetaNetX MNXR93692

27. aldose 1-epimerase (glucose), reversible (GALM1r), EC 5.1.3.3
   beta D-glucose ⇌ D-glucose  (cytosol)
   Genes: (WK1_RS18085 or WP_001167553.1) or WK1_RS18070
   MetaNetX MNXR93728

28. Hexokinase (D-Glucose:ATP) (HEX1), EC 2.7.1.1, 2.7.1.2
   ATP + D-glucose → ADP + D-Glucose 6-phosphate + proton  (cytosol)
   Genes: WP_000170351.1 or WK1_RS09965
   Rhea 17828; KEGG R00299; MetaNetX MNXR100612

29. Enolase (ENO), EC 4.2.1.11
   D-Glycerate 2-phosphate ⇌ Water + Phosphoenolpyruvate  (cytosol)
   Genes: 1169388.3.2805_3.peg
   Rhea 10167; KEGG R00658; MetaNetX MNXR97932

30. Pyruvate Kinase (PYK), EC 2.7.1.40
   ADP + proton + Phosphoenolpyruvate → ATP + Pyruvate  (cytosol)
   Genes: 1169388.3.1726_36.peg or 1169388.3.1913_36.peg
   Rhea 18160; KEGG R00200; MetaNetX MNXR103371

31. L-Lactate Dehydrogenase (LDH_L), EC 1.1.1.27
   L-lactate + Nicotinamide adenine dinucleotide ⇌ proton + Nicotinamide adenine dinucleotide - reduced + Pyruvate  (cytosol)
   Genes: WK1_RS03830 or WK1_RS03830
   Rhea 23447; KEGG R00703; MetaNetX MNXR101040

32. phosphoenolpyruvate synthase (PPS), EC 2.7.9.2
   ATP + Water + Pyruvate → AMP + 2 proton + Phosphoenolpyruvate + hydrogenphosphate  (cytosol)
   Genes: WP_000069375.1 or WK1_RS13150
   MetaNetX MNXR4414

33. fructose-1-phosphate kinase (FRUK), EC 2.7.1.56
   ATP + D-Fructose 1-phosphate → ADP + D-Fructose 1,6-bisphosphate + proton  (cytosol)
   Genes: (unknown gene and (WP_000091263.1 or WK1_RS10930)) or (WK1_RS18080 or WP_000053415.1)
   MetaNetX MNXR2301

34. Glucose-1-phosphatase, irreversible (G1PPi)
   D-Glucose 1-phosphate + Water → D-glucose + hydrogenphosphate  (cytosol)
   Genes: WK1_RS16855

35. glucose-1-phosphate adenylyltransferase (GLGC), EC 2.7.7.27
   ATP + D-Glucose 1-phosphate + proton → ADP alpha-D-glucoside(2-) + Diphosphate  (cytosol)
   Genes: unknown gene and (WP_000253975.1 or WK1_RS04805)
   MetaNetX MNXR33815

36. ATPD-glucose 6-phosphotransferase (HEXb), EC 2.7.1.1
   ATP + beta D-glucose → ADP + beta-D-glucose 6-phosphate + proton  (cytosol)
   Genes: WK1_RS09965 or WP_000170351.1
   MetaNetX MNXR5673

37. 3-Phospho-D-erythronate hydro-lyase (PEHL)
   3-Phospho-D-erythronate ⇌ Water + Phosphoenol-4-deoxy-3-tetrulosonate  (cytosol)
   Genes: WP_001255612.1 or WK1_RS10510

38. Phosphofructokinase (PFK_2), EC 2.7.1.11
   ATP + D-Tagatose 6-phosphate → ADP + proton + D-Tagatose 1,6-biphosphate  (cytosol)
   Genes: (unknown gene and (WK1_RS10930 or WP_000091263.1)) or WK1_RS02320 or (WK1_RS18080 or WP_000053415.1)
   MetaNetX MNXR4173